Phylloquinone biosynthesis in Arabidopsis thaliana
Subsystem of Model Exported from COBRA Toolbox (emilpaulitz/PCM), a genome-scale metabolic model of Arabidopsis thaliana. It holds 11 reactions and 4 genes.

1. (1R,6R)-6-hydroxy-2-succinylcyclohexa-2,4-diene-1-carboxylate hydrolyase (2-succinylbenzoate-forming), EC 4.2.1.113
   (1R,6R)-6-Hydroxy-2-succinylcyclohexa-2,4-diene-1-carboxylate -> H2O, water + 2-Succinylbenzoate  (chloroplast)
   Genes: At1g68890/At1g68900
   Note: Imported from aragem model, gpr from Uniprot

2. R12254
   O2, oxygen + 2 1,4-Dihydroxy-2-naphthoate <-> 2 H2O, water + 2 2-Carboxy-1,4-naphthoquinone  (chloroplast)
   Genes: unknown gene
   Note: Modified to account for stoichiometry; Mechanism unknown

3. 1,4-dihydroxy-2-naphthoyl-CoA hydrolase, EC 3.1.2.28
   H2O, water + 1,4-Dihydroxy-2-naphthoyl-CoA <-> CoA + 4 H+, proton + 1,4-Dihydroxy-2-naphthoate  (chloroplast)
   Genes: unknown gene

4. 2-succinyl-5-enolpyruvyl-6-hydroxy-3-cyclohexene-1-carboxylate synthase, EC 2.2.1.9
   alpha-Ketoglutarate, 2-Oxoglutarate + 2 H+, proton + Isochorismate -> CO2, carbon dioxide + 2-Succinyl-5-enolpyruvyl-6-hydroxy-3-cyclohexene-1-carboxylate  (chloroplast)
   Genes: At1g68890/At1g68900
   Note: Imported from aragem model, gpr from Uniprot

5. 2-succinyl-6-hydroxy-2,4-cyclohexadiene-1-carboxylate synthase, EC 4.2.99.20
   2-Succinyl-5-enolpyruvyl-6-hydroxy-3-cyclohexene-1-carboxylate -> Pyruvate + H+, proton + (1R,6R)-6-Hydroxy-2-succinylcyclohexa-2,4-diene-1-carboxylate  (chloroplast)
   Genes: At1g68890/At1g68900
   Note: Imported from aragem model, gpr from Uniprot

6. O-succinylbenzoate:CoA ligase (AMP-forming), EC 6.2.1.26
   Adenosine 5-triphosphate + CoA + 3 H+, proton + 2-Succinylbenzoate -> Diphosphate, Pyrophosphate + Adenosine 5-monophosphate + 2-Succinylbenzoyl-CoA  (chloroplast)
   Genes: AAE14 [At1g30520]
   Note: Imported from aragem model, gpr from Uniprot

7. 4-(2-carboxyphenyl)-4-oxobutanoyl-CoA dehydratase (cyclizing), EC 4.1.3.36
   2-Succinylbenzoyl-CoA -> H2O, water + 1,4-Dihydroxy-2-naphthoyl-CoA  (chloroplast)
   Genes: GRMZM2G060156_T01.CDS or GRMZM2G060156_T02.CDS
   Note: Evidence and GPR from Uniprot or BRENDA

8. dithiothreitol reductase; mechanism unknown; required forphylloquinone biosynthesis
   NADPH + H+, proton + Oxidized dithiothreitol -> NADP+ + Dithiothreitol  (chloroplast)

9. phylloquinone:oxidized-dithiothreitol oxidoreductase, EC 1.17.4.4
   Vitamin K1 epoxide + Dithiothreitol -> H2O, water + Phylloquinone + Oxidized dithiothreitol  (chloroplast)
   Genes: unknown gene

10. peptidyl-glutamate 4-carboxylase (2-methyl-3-phytyl-1,4-naphthoquinone-epoxidizing), EC 4.1.1.90
   O2, oxygen + CO2, carbon dioxide + Phylloquinol + Gla protein precursor -> H2O, water + Vitamin K1 epoxide + Gla protein  (chloroplast)
   Genes: unknown gene

11. recycling of Gla protein precursor; mechanism unknown; required for phylloquinone biosynthesis
   Gla protein -> CO2, carbon dioxide + Gla protein precursor  (chloroplast)